Exchange and demand reactions in Marinobacter salarius
Subsystem of KBase model GCF_000831005.1, a genome-scale metabolic model of Marinobacter salarius. It holds 100 reactions.

Boundary reactions, extracellular space, leaves the system: Gly-Gln; Amylotriose; BET; Gly-Cys; L-Aspartate; D-Mannitol; L-methionine R-oxide; Sulfoacetate; hexanesulfonate; Acetoacetate; Gly-Met; Taurine; Spermidine; Maltohexaose; L-Cysteate; gly-asp-L; Vitamin B12; N-Acetyl-D-glucosamine; Fumarate; Butyrate; Gly-Phe; Ornithine; Glycerol-3-phosphate; Isethionate; D-Methionine; Sorbitol; Hg2+; Sucrose; Maltose; Nitrite; MOPS; Ala-His; Ursin; Cys-Gly; L-Glutamine; Ala-Gln; L-Valine; Cd2+; Cbl; L-alanylglycine; Ala-Leu; L-Methionine S-oxide; L-Glutamate; GLUM; L-Histidine; Pb; L-Methionine; CO2; Succinate; Vitamin B12r; L-Arginine; Gly-Tyr; ala-L-asp-L; Gly-Leu; methanesulfonate; ala-L-glu-L; L-Lysine; Nitrate; Ferrichrome; gly-glu-L; met-L-ala-L; ocdca; Palmitate; L-Leucine; gly-pro-L; Myristic acid; Putrescine; TRHL; L-Proline; ethanesulfonate; Salicin; L-Isoleucine; Dulcose; D-Mannose; HYXN; butanesulfonate; Choline; ala-L-Thr-L; Fe(III)dicitrate; gly-asn-L; Citrate; D-Fructose.
Boundary reactions, extracellular space, both ways: Ca2+; O2; H+; Sulfate; Cl-; Mn2+; fe3; K+; Co2+; Phosphate; Cu2+; Zn2+; Mg; D-Glucose; NH3; H2O.
Boundary reactions, cytosol, leaves the system: Biomass; S-Adenosyl-4-methylthio-2-oxobutanoate.